output_orthofinder_from_IAI1 (PaulineGHG/aucomana): glycogen degradation II
Organism: an organism or community that the file does not name
5 reactions and 5 genes.

reaction | equation | compartment | EC | gene rule | PMID
glucokinase | D-glucopyranose + ATP → D-glucopyranose 6-phosphate + ADP + H+ | cytosol | - | SF2454 | -
phosphoglucomutase | α-D-glucopyranose 1-phosphate ⇌ D-glucopyranose 6-phosphate | cytosol | - | SF0605 | -
maltodextrin phosphorylase | a glycogen + phosphate → an α-limit dextrin + α-D-glucopyranose 1-phosphate | cytosol | - | (SF3451) or (SF3440) | -
4-alpha-glucanotransferase (amylomaltase) | an α-limit dextrin → a debranched α-limit dextrin | cytosol | - | SF3439 | -
maltodextrin phosphorylase | a debranched α-limit dextrin + phosphate → α-D-glucopyranose 1-phosphate | cytosol | - | (SF3451) or (SF3440) | -

Genes: SF2454, SF3451, SF3440, SF0605, SF3439